Isoquinoline alkaloid biosynthesis in Synechococcus sp. PCC 7502
Subsystem of Path2Models BMID000000142420, a genome-scale metabolic model of Synechococcus sp. PCC 7502. It holds 2 reactions and 2 genes.
The model assigns no subsystems; reactions are grouped by the KEGG pathway of their KEGG reaction, so a group may be only a fragment of its pathway. Arrows are two-way because the pipeline did not curate directions.

- 2-oxoglutarate + L-tyrosine zwitterion ⇌ 3-(4-hydroxyphenyl)pyruvate + L-glutamate in the intracellular. L-tyrosine:2-oxoglutarate aminotransferase (EC 2.6.1.1, 2.6.1.5, 2.6.1.57, 2.6.1.9), encoded by Syn7502_01352 or Syn7502_01551.
- H(+) + H2O + dioxygen + L-tyrosine zwitterion ⇌ H(+) + NH4(+) + 3-(4-hydroxyphenyl)pyruvate + hydrogen peroxide in the intracellular. L-Tyrosine:oxygen oxidoreductase (deaminating) (EC 1.4.3.2), encoded by Syn7502_01352 or Syn7502_01551.